bg11-EX_photon_e478.046-treatment_8h_42Context_Model (extrevaro/e-merlin): Reactions with no subsystem
Organism: an organism or community that the file does not name
1 reaction and 2 genes.

1. Ferredoxin thioredoxin reductase (FTR), EC 1.8.7.2
   2 H+ + 2 Reduced ferredoxin + Oxidized thioredoxin → 2 Oxidized ferredoxin + Reduced thioredoxin  (cytosol)
   Genes: SGL_RS14680 and SGL_RS14935

Genes: SGL_RS14680, SGL_RS14935